Tryptophan metabolism - Stenotrophomonas sp. P2112
KEGG pathway stez00380
Organism: Stenotrophomonas sp. P2112 (Prokaryotes > Bacteria > other Gammaproteobacteria > Stenotrophomonas)
Projected from a reference pathway through KEGG orthologs, so not all of it need apply to this organism.
Only part of this genome's gene assignments is listed here.
Class: Metabolism > Amino acid metabolism

## Reactions
3-Hydroxy-L-kynurenine => 3-Hydroxyanthranilate. 3-Hydroxy-L-kynurenine + H2O <=> 3-Hydroxyanthranilate + L-Alanine (R02668, EC 3.7.1.3). Catalysed by kynureninase: kynU (ACEPA4_12835).
3-Hydroxyanthranilate => Cinnavalininate. 2 3-Hydroxyanthranilate + 4 Oxygen <=> Cinnavalininate + 2 Superoxide + 2 Hydrogen peroxide + 2 H+ (R02670, EC 1.11.1.6). Catalysed by catalase: ACEPA4_06000.
L-Formylkynurenine => Formylanthranilate. L-Formylkynurenine + H2O <=> Formylanthranilate + L-Alanine (R03936, EC 3.7.1.3). Catalysed by kynureninase: kynU.
L-Kynurenine => Anthranilate. L-Kynurenine + H2O <=> Anthranilate + L-Alanine (R00987, EC 3.7.1.3). Catalysed by kynureninase: kynU.
2-Oxoadipate => Glutaryl-CoA. 2-Oxoadipate + CoA + NAD+ <=> Glutaryl-CoA + CO2 + NADH + H+ (R01933, EC 1.2.1.-). Catalysed by dihydrolipoyl dehydrogenase: lpdA (ACEPA4_13020), lpdA (ACEPA4_17490); 2-oxoglutarate dehydrogenase E2 component (dihydrolipoamide succinyltransferase): sucB (ACEPA4_13015).
Glutaryl-CoA => Crotonoyl-CoA. Glutaryl-CoA + Electron-transferring flavoprotein <=> Crotonoyl-CoA + Reduced electron-transferring flavoprotein + CO2 (R02488, EC 1.3.8.6). Catalysed by glutaryl-CoA dehydrogenase: ACEPA4_00725.
